Citrate cycle (TCA cycle) in Enterococcus faecalis R712
Subsystem of 699186.6 (emmamglass/PATHGENN), a genome-scale metabolic model of Enterococcus faecalis R712. It holds 3 reactions and 5 genes.
The model file names no subsystems; reactions are grouped by the subsystem or pathway that their identifiers have in BiGG, VMH, KEGG or MetaCyc, so a group may be only a fragment of its pathway.
The model names genes by KEGG entries, such as efs:EFS1_1981. These are probably homologs, not this organism's own genes.

- ATP + Pyruvate + H2CO3 => Oxaloacetate + ADP + Phosphate + H+ in the cytosol. Pyruvic Carboxylase (EC 6.4.1.1), encoded by efs:EFS1_1981.
- ATP + CoA + Succinate <=> Succinyl-CoA + ADP + Phosphate in the cytosol. Succinate Thiokinase (EC 6.2.1.5), encoded by asc:ASAC_1072.
- Succinate + Q <=> QH2 + Fumarate in the cytosol. Complex_II (EC 1.3.5.1), encoded by efa:EF2556 or lpd:AYR62_15150 or lay:LAB52_04515.

Genes: efs:EFS1_1981, asc:ASAC_1072, efa:EF2556, lpd:AYR62_15150, lay:LAB52_04515